One subsystem of AGORA2 Salmonella enterica subsp enterica serovar Heidelberg str B182, a genome-scale metabolic model of Salmonella enterica subsp enterica serovar Heidelberg str B182, version 2.01: 24 reactions and 26 genes.

1. Amylomaltase (maltotriose), EC 2.4.1.25
   Maltose + maltotriose → D-glucose + Maltotetraose  (cytosol)
   Genes: SU5_RS21135

2. beta-glucosidase (methyl-alpha-D-glucoside), EC 3.2.1.21
   H2O + alpha-Methyl-D-glucoside ⇌ D-glucose + methanol  (cytosol)
   Genes: SU5_RS22440 or WP_000871543.1

3. beta-glucosidase, EC 3.2.1.21
   H2O + beta-Methylglucoside ⇌ D-glucose + methanol  (cytosol)
   Genes: SU5_RS22440 or WP_000871543.1

4. Sucrose:sucrose 1F-beta-D-fructosyltransferase
   2 Sucrose ⇌ 1F-beta-D-Fructosylsucrose + D-glucose  (cytosol)
   Genes: WP_000191413.1 or SU5_RS08735

5. Amylomaltase (maltotetraose), EC 2.4.1.25
   Maltose + Maltotetraose → D-glucose + maltopentaose  (cytosol)
   Genes: SU5_RS21135

6. Amylomaltase (maltopentaose), EC 2.4.1.25
   Maltose + maltopentaose → D-glucose + Maltohexaose  (cytosol)
   Genes: SU5_RS21135

7. Amylomaltase (maltohexaose), EC 2.4.1.25
   Maltose + Maltohexaose → D-glucose + maltoheptaose  (cytosol)
   Genes: SU5_RS21135

8. Maltodextrin phosphorylase (maltoheptaose), EC 2.4.1.1
   maltoheptaose + phosphate ⇌ D-Glucose 1-phosphate + Maltohexaose  (cytosol)
   Genes: WP_000082268.1 or SU5_RS21140

9. 3 phospho D glyceroyl phosphate alpha D glucose 1 phosphate 6 phosphotransferase
   3-Phospho-D-glyceroyl phosphate + D-Glucose 1-phosphate ⇌ 3-Phospho-D-glycerate + Alpha-D-Glucose 1,6-bisphosphate  (cytosol)
   Genes: SU5_RS00910

10. Glucose-1-phosphate cytidylyltransferase (EC 2.7.7.33)
   CTP + D-Glucose 1-phosphate + H+ ⇌ CDPglucose + Diphosphate  (cytosol)
   Genes: SU5_RS14315 or WP_000648784.1

11. Maltodextrin phosphorylase (maltopentaose), EC 2.4.1.1
   maltopentaose + phosphate ⇌ D-Glucose 1-phosphate + Maltotetraose  (cytosol)
   Genes: SU5_RS21140 or WP_000082268.1

12. Maltodextrin phosphorylase (maltohexaose), EC 2.4.1.1
   Maltohexaose + phosphate ⇌ D-Glucose 1-phosphate + maltopentaose  (cytosol)
   Genes: SU5_RS21140 or WP_000082268.1

13. 1,4-beta-D-Glucan glucohydrolase, EC 3.2.1.21
   cellobiose + H2O → 2 D-glucose  (cytosol)
   Genes: WP_000871543.1 or SU5_RS22440

14. beta-glucoside kinase, cellobiose kinase
   ATP + cellobiose → 6-Phospho-beta-D-glucosyl-(1,4)-D-glucose + ADP + H+  (cytosol)
   Genes: SU5_RS09815 or WP_001257333.1

15. glycogen synthase (ADPGlc), EC 2.4.1.21
   ADP alpha-D-glucoside(2-) → ADP + Glycogen + H+  (cytosol)
   Genes: SU5_RS21240

16. glycogen phosphorylase
   Glycogen + phosphate → D-Glucose 1-phosphate  (cytosol)
   Genes: (SU5_RS21140 or WP_000082268.1) or (SU5_RS21235 or WP_000993428.1)

17. Alpha-Glucosidase, EC 3.2.1.20
   H2O + Maltose → 2 D-glucose  (cytosol)
   Genes: WP_000107280.1 or SU5_RS05885

18. maltose-6-phosphate hydrolase, EC 3.2.1.122
   H2O + Maltose 6-phosphate → D-Glucose 6-phosphate + D-glucose  (cytosol)

19. alpha,alpha-trehalose-phosphate synthase (UDP-forming), EC 2.4.1.15
   D-Glucose 6-phosphate + UDPglucose → H+ + alpha,alpha-Trehalose 6-phosphate + UDP  (cytosol)
   Genes: SU5_RS13485

20. trehalose-6-phosphate hydrolase, EC 3.2.1.93
   H2O + alpha,alpha-Trehalose 6-phosphate → D-Glucose 6-phosphate + D-glucose  (cytosol)
   Genes: SU5_RS02760

21. trehalose-phosphatase, EC 3.1.3.12
   H2O + alpha,alpha-Trehalose 6-phosphate → phosphate + Trehalose  (cytosol)
   Genes: SU5_RS13490

22. Alpha, Alpha-Trehalase, EC 3.2.1.28
   H2O + Trehalose → 2 D-glucose  (cytosol)
   Genes: (WP_000934257.1 or SU5_RS12815) or SU5_RS21570

23. maltose O-acetyltransferase, EC 2.3.1.79
   Acetyl-CoA + Maltose ⇌ Acetyl-maltose + CoA  (cytosol)
   Genes: SU5_RS06235 or WP_001278792.1

24. UDPglucose Pyrophosphohydrolase, EC 3.6.1.45, 3.6.1.8, 3.6.1.9
   H2O + UDPglucose → D-Glucose 1-phosphate + 2 H+ + UMP  (cytosol)
   Genes: SU5_RS06355

Subsystem: Starch and sucrose metabolism